# Glycolysis / Gluconeogenesis - Providencia stuartii ATCC 33672
KEGG pathway psx00010
Organism: Providencia stuartii ATCC 33672 (Prokaryotes > Bacteria > Enterobacteria > Providencia)
Genes are placed on KEGG's reference pathway by orthology. The organism may not use every step.
Class: Metabolism > Carbohydrate metabolism

Glycolysis is the process of converting glucose into pyruvate and generating small amounts of ATP (energy) and NADH (reducing power). It is a central pathway that produces important precursor metabolites: six-carbon compounds of glucose-6P and fructose-6P and three-carbon compounds of glycerone-P, glyceraldehyde-3P, glycerate-3P, phosphoenolpyruvate, and pyruvate. Acetyl-CoA, another important precursor metabolite, is produced by oxidative decarboxylation of pyruvate. When the enzyme genes of this pathway are examined in completely sequenced genomes, the reaction steps of three-carbon compounds from glycerone-P to pyruvate form a conserved core module, which is found in almost all organisms and which sometimes contains operon structures in bacterial genomes. Gluconeogenesis is a synthesis pathway of glucose from noncarbohydrate precursors. It is essentially a reversal of glycolysis with minor variations of alternative paths.

[Glycolysis (Embden-Meyerhof pathway), glucose => pyruvate (module M00001, complete in this genome)]
1. alpha-D-Glucose => alpha-D-Glucose 6-phosphate. Polyphosphate + alpha-D-Glucose <=> Polyphosphate + alpha-D-Glucose 6-phosphate (R02189, EC 2.7.1.63). Catalysed by polyphosphate glucokinase: DR96_1256.
2. alpha-D-Glucose 6-phosphate <=> D-Fructose 6-phosphate (R13199, EC 5.3.1.9). Catalysed by glucose-6-phosphate isomerase: pgi (DR96_1501).
3. D-Fructose 6-phosphate => D-Fructose 1,6-bisphosphate. ATP + D-Fructose 6-phosphate <=> ADP + D-Fructose 1,6-bisphosphate (R00756, EC 2.7.1.11). Catalysed by 6-phosphofructokinase 1: pfkA (DR96_995).
4. D-Fructose 1,6-bisphosphate <=> Glycerone phosphate + D-Glyceraldehyde 3-phosphate (R01068, EC 4.1.2.13). Catalysed by fructose-bisphosphate aldolase, class II: fbaA (DR96_1938); fructose-bisphosphate aldolase, class I: fbaB (DR96_3426).
5. Glycerone phosphate <=> D-Glyceraldehyde 3-phosphate. D-Glyceraldehyde 3-phosphate <=> Glycerone phosphate (R01015, EC 5.3.1.1). Catalysed by triosephosphate isomerase (TIM): tpiA (DR96_989).
6. D-Glyceraldehyde 3-phosphate <=> 3-Phospho-D-glyceroyl phosphate. D-Glyceraldehyde 3-phosphate + Orthophosphate + NAD+ <=> 3-Phospho-D-glyceroyl phosphate + NADH + H+ (R01061, EC 1.2.1.12). Catalysed by glyceraldehyde 3-phosphate dehydrogenase (phosphorylating): gap (DR96_3294).
7. 3-Phospho-D-glyceroyl phosphate <=> 3-Phospho-D-glycerate. ATP + 3-Phospho-D-glycerate <=> ADP + 3-Phospho-D-glyceroyl phosphate (R01512, EC 2.7.2.3). Catalysed by phosphoglycerate kinase: pgk (DR96_1937).
8. 3-Phospho-D-glycerate <=> 2-Phospho-D-glycerate. 2-Phospho-D-glycerate <=> 3-Phospho-D-glycerate (R01518, EC 5.4.2.11). Catalysed by 2,3-bisphosphoglycerate-dependent phosphoglycerate mutase: gpmA (DR96_2234); 2,3-bisphosphoglycerate-dependent phosphoglycerate mutase: DR96_1793.
9. 2-Phospho-D-glycerate <=> Phosphoenolpyruvate. 2-Phospho-D-glycerate <=> Phosphoenolpyruvate + H2O (R00658, EC 4.2.1.11). Catalysed by enolase 1/2/3: eno (DR96_117).
10. Phosphoenolpyruvate => Pyruvate. ATP + Pyruvate <=> ADP + Phosphoenolpyruvate (R00200, EC 2.7.1.40). Catalysed by pyruvate kinase: pyk (DR96_2815), pyk (DR96_2964).

[Gluconeogenesis, oxaloacetate => fructose-6P (module M00003, complete in this genome)]
1. Oxaloacetate => Phosphoenolpyruvate. ATP + Oxaloacetate <=> ADP + Phosphoenolpyruvate + CO2 (R00341, EC 4.1.1.49). Catalysed by phosphoenolpyruvate carboxykinase (ATP): pckA (DR96_1192).
2. Phosphoenolpyruvate <=> 2-Phospho-D-glycerate. Reaction R00658 (eno), as in step 9 of module M00001.
3. 2-Phospho-D-glycerate <=> 3-Phospho-D-glycerate. Reaction R01518 (gpmA, DR96_1793), as in step 8 of module M00001.
4. 3-Phospho-D-glycerate <=> 3-Phospho-D-glyceroyl phosphate. Reaction R01512 (pgk), as in step 7 of module M00001.
5. 3-Phospho-D-glyceroyl phosphate <=> D-Glyceraldehyde 3-phosphate. Reaction R01061 (gap), as in step 6 of module M00001.
6. D-Glyceraldehyde 3-phosphate <=> Glycerone phosphate. Reaction R01015 (tpiA), as in step 5 of module M00001.
7. Glycerone phosphate + D-Glyceraldehyde 3-phosphate <=> D-Fructose 1,6-bisphosphate. Reaction R01068 (fbaA, fbaB), as in step 4 of module M00001.
8. D-Fructose 1,6-bisphosphate => D-Fructose 6-phosphate. D-Fructose 1,6-bisphosphate + H2O <=> D-Fructose 6-phosphate + Orthophosphate (R00762, EC 3.1.3.11). Catalysed by fructose-1,6-bisphosphatase II: glpX (DR96_2653); fructose-1,6-bisphosphatase I: fbp (DR96_763).

[Pyruvate oxidation, pyruvate => acetyl-CoA (module M00307, complete in this genome)]
1. Pyruvate + Thiamin diphosphate => 2-(alpha-Hydroxyethyl)thiamine diphosphate. Pyruvate + Thiamin diphosphate <=> 2-(alpha-Hydroxyethyl)thiamine diphosphate + CO2 (R00014, EC 1.2.4.1). Catalysed by pyruvate dehydrogenase E1 component: aceE (DR96_3912).
2. 2-(alpha-Hydroxyethyl)thiamine diphosphate + Enzyme N6-(lipoyl)lysine <=> [Dihydrolipoyllysine-residue acetyltransferase] S-acetyldihydrolipoyllysine + Thiamin diphosphate (R03270, EC 1.2.4.1). Catalysed by pyruvate dehydrogenase E1 component: aceE.
3. [Dihydrolipoyllysine-residue acetyltransferase] S-acetyldihydrolipoyllysine <=> Acetyl-CoA + Enzyme N6-(dihydrolipoyl)lysine. Acetyl-CoA + Enzyme N6-(dihydrolipoyl)lysine <=> CoA + [Dihydrolipoyllysine-residue acetyltransferase] S-acetyldihydrolipoyllysine (R02569, EC 2.3.1.12). Catalysed by pyruvate dehydrogenase E2 component (dihydrolipoyllysine-residue acetyltransferase): aceF (DR96_3911).
* Alternative to steps 1-3: Pyruvate => Acetyl-CoA. Pyruvate + CoA + NAD+ <=> Acetyl-CoA + CO2 + NADH + H+ (R00209, EC 1.2.1.104). Catalysed by pyruvate dehydrogenase E1 component: aceE; dihydrolipoyl dehydrogenase: lpdA (DR96_3910); pyruvate dehydrogenase E2 component (dihydrolipoyllysine-residue acetyltransferase): aceF.
4. Enzyme N6-(dihydrolipoyl)lysine <=> Enzyme N6-(lipoyl)lysine. Enzyme N6-(dihydrolipoyl)lysine + NAD+ <=> Enzyme N6-(lipoyl)lysine + NADH + H+ (R07618, EC 1.8.1.4). Catalysed by dihydrolipoyl dehydrogenase: lpdA.

[Further reactions]
* alpha-D-Glucose <=> beta-D-Glucose (R01602, EC 5.1.3.3). Catalysed by aldose 1-epimerase: galM (DR96_3857).
* beta-D-Glucose => beta-D-Glucose 6-phosphate. Polyphosphate + beta-D-Glucose <=> Polyphosphate + beta-D-Glucose 6-phosphate (R02187, EC 2.7.1.63). Catalysed by polyphosphate glucokinase: DR96_1256.
* alpha-D-Glucose 6-phosphate <=> beta-D-Glucose 6-phosphate (R02739, EC 5.1.3.15, 5.3.1.9). Catalysed by glucose-6-phosphate 1-epimerase: DR96_3295; glucose-6-phosphate isomerase: pgi.
* alpha-D-Glucose 6-phosphate <=> beta-D-Fructose 6-phosphate (R02740, EC 5.3.1.9). Catalysed by glucose-6-phosphate isomerase: pgi.
* Pyruvate <=> Phosphoenolpyruvate. ATP + Pyruvate + H2O <=> AMP + Phosphoenolpyruvate + Orthophosphate (R00199, EC 2.7.9.2). Catalysed by pyruvate, water dikinase: ppsA (DR96_2803).
* Acetate => Acetyl-CoA. ATP + Acetate + CoA <=> AMP + Diphosphate + Acetyl-CoA (R00235, EC 6.2.1.1). Catalysed by acetyl-CoA synthetase: acs (DR96_1163).
* Ethanol <=> Acetaldehyde. Ethanol + NAD+ <=> Acetaldehyde + NADH + H+ (R00754, EC 1.1.1.1). Catalysed by S-(hydroxymethyl)glutathione dehydrogenase / alcohol dehydrogenase: DR96_3064; acetaldehyde dehydrogenase / alcohol dehydrogenase: adhE (DR96_3274).
* D-Glucose 1-phosphate => alpha-D-Glucose. D-Glucose 1-phosphate + H2O <=> alpha-D-Glucose + Orthophosphate (R00947, EC 3.1.3.10). Catalysed by glucose-1-phosphatase: DR96_2491; glucose-1-phosphatase: yihX (DR96_1365).
* D-Glucose 1-phosphate <=> alpha-D-Glucose 6-phosphate (R00959, EC 5.4.2.2). Catalysed by phosphoglucomutase: pgm (DR96_2392).
* D-Glucose => alpha-D-Glucose 6-phosphate. Protein N(pi)-phospho-L-histidine + D-Glucose <=> Protein histidine + alpha-D-Glucose 6-phosphate (R02738, EC 2.7.1.199). Catalysed by sugar PTS system EIIA component: crr (DR96_3743); maltose/glucose PTS system EIICB component: DR96_1204.
* Salicin => Salicin 6-phosphate. Protein N(pi)-phospho-L-histidine + Salicin <=> Protein histidine + Salicin 6-phosphate (R04394, EC 2.7.1.-). Catalysed by beta-glucoside (arbutin/salicin/cellobiose) PTS system EIICB component: DR96_2478; sugar PTS system EIIA component: crr.
* Salicin 6-phosphate => beta-D-Glucose 6-phosphate. Salicin 6-phosphate + H2O <=> Salicyl alcohol + beta-D-Glucose 6-phosphate (R05134, EC 3.2.1.86). Catalysed by 6-phospho-beta-glucosidase: chbF (DR96_266); 6-phospho-beta-glucosidase: DR96_2479, DR96_49.
* Arbutin => Arbutin 6-phosphate. Protein N(pi)-phospho-L-histidine + Arbutin <=> Protein histidine + Arbutin 6-phosphate (R05132, EC 2.7.1.-). Catalysed by beta-glucoside (arbutin/salicin/cellobiose) PTS system EIICB component: DR96_2478; sugar PTS system EIIA component: crr.
* Arbutin 6-phosphate => beta-D-Glucose 6-phosphate. Arbutin 6-phosphate + H2O <=> Hydroquinone + beta-D-Glucose 6-phosphate (R05133, EC 3.2.1.86). Catalysed by 6-phospho-beta-glucosidase: chbF; 6-phospho-beta-glucosidase: DR96_2479, DR96_49.

[Compounds on the reference map, across all species]
Pyruvate; Acetyl-CoA; D-Glucose; Acetate; Oxaloacetate; Thiamin diphosphate; Phosphoenolpyruvate; Acetaldehyde; D-Fructose 6-phosphate; D-Glucose 1-phosphate; Glycerone phosphate; D-Glyceraldehyde 3-phosphate; (S)-Lactate; 3-Phospho-D-glycerate; beta-D-Glucose; 3-Phospho-D-glyceroyl phosphate; alpha-D-Glucose; D-Fructose 1,6-bisphosphate; Ethanol; 2-Phospho-D-glycerate; alpha-D-Glucose 6-phosphate; 2,3-Bisphospho-D-glycerate; beta-D-Glucose 6-phosphate; Salicin; 2-(alpha-Hydroxyethyl)thiamine diphosphate; Arbutin; Arbutin 6-phosphate; Salicin 6-phosphate; Enzyme N6-(lipoyl)lysine; Enzyme N6-(dihydrolipoyl)lysine; [Dihydrolipoyllysine-residue acetyltransferase] S-acetyldihydrolipoyllysine

[Modules complete in this genome]
* Glycolysis, core module involving three-carbon compounds (M00002)
* Gluconeogenesis, oxaloacetate => fructose-6P (M00003)
* Glycolysis (Embden-Meyerhof pathway), glucose => pyruvate (M00001)
* Pyruvate oxidation, pyruvate => acetyl-CoA (M00307)

[Related pathways]
* Citrate cycle (TCA cycle); Pentose phosphate pathway; Starch and sucrose metabolism; Pyruvate metabolism; Propanoate metabolism; Carbon fixation by Calvin cycle
